A KEGG organism pathway
Organism: Nipponia nippon (crested ibis) (Eukaryotes > Animals > Birds > other Neoaves) (part 5 of 13)
Derived from the reference map by orthology, which does not show that the pathway is active here.

[Reaction sequence 77]
Step 27: Chenodeoxycholoyl-CoA <=> Chenodeoxycholate. Chenodeoxycholate + CoA <=> Chenodeoxycholoyl-CoA + H2O (R03974, EC 3.1.2.27). Catalysed by bile acid-CoA:amino acid N-acyltransferase: BAAT; acyl-CoA thioesterase 8: ACOT8.

[Reaction sequence 78 (genes listed for only part of it)]
Step 1: trans,trans-Farnesyl diphosphate <=> Presqualene diphosphate. 2 trans,trans-Farnesyl diphosphate <=> Diphosphate + Presqualene diphosphate (R00702, EC 2.5.1.21). Catalysed by farnesyl-diphosphate farnesyltransferase: FDFT1 (104014688).
Step 2: Presqualene diphosphate <=> Squalene. Presqualene diphosphate + NADPH + H+ <=> Diphosphate + Squalene + NADP+ (R02872, EC 2.5.1.21). Catalysed by farnesyl-diphosphate farnesyltransferase: FDFT1.
Step 3: Squalene <=> (S)-2,3-Epoxysqualene. Squalene + Oxygen + [Reduced NADPH---hemoprotein reductase] <=> (S)-2,3-Epoxysqualene + [Oxidized NADPH---hemoprotein reductase] + H2O (R02874, EC 1.14.14.17). Catalysed by squalene monooxygenase: SQLE (104017981).
Step 4: (S)-2,3-Epoxysqualene <=> Lanosterol (R03199, EC 5.4.99.7). Catalysed by lanosterol synthase: LSS (104013643).
Step 5: Lanosterol <=> 4,4-Dimethyl-5alpha-cholesta-8,14,24-trien-3beta-ol. Lanosterol + 3 [Reduced NADPH---hemoprotein reductase] + 3 Oxygen <=> 4,4-Dimethyl-5alpha-cholesta-8,14,24-trien-3beta-ol + Formate + 3 [Oxidized NADPH---hemoprotein reductase] + 4 H2O (R05640, EC 1.14.14.154). Catalysed by sterol 14alpha-demethylase: CYP51A1 (104014027).
Step 6: 4,4-Dimethyl-5alpha-cholesta-8,14,24-trien-3beta-ol <=> 14-Demethyllanosterol. 14-Demethyllanosterol + NADP+ <=> 4,4-Dimethyl-5alpha-cholesta-8,14,24-trien-3beta-ol + NADPH + H+ (R05639, EC 1.3.1.70). Catalysed by Delta14-sterol reductase (lamin-B receptor): LBR (104019277).
Step 7: 14-Demethyllanosterol <=> 4alpha-Methylzymosterol-4-carboxylate. 14-Demethyllanosterol + 6 Ferrocytochrome b5 + 3 Oxygen + 6 H+ <=> 4alpha-Methylzymosterol-4-carboxylate + 6 Ferricytochrome b5 + 4 H2O (R07509, EC 1.14.18.9). Catalysed by methylsterol monooxygenase: MSMO1 (104021256).
Step 8: 4alpha-Methylzymosterol-4-carboxylate <=> 3-Keto-4-methylzymosterol. 4alpha-Methylzymosterol-4-carboxylate + NADP+ <=> 3-Keto-4-methylzymosterol + NADPH + H+ + CO2 (R07494, EC 1.1.1.170). Catalysed by sterol-4alpha-carboxylate 3-dehydrogenase (decarboxylating): NSDHL (104021094).
Step 9: 3-Keto-4-methylzymosterol <=> 4alpha-Methylzymosterol. 3-Keto-4-methylzymosterol + NADPH + H+ <=> 4alpha-Methylzymosterol + NADP+ (R07495, EC 1.1.1.270). Catalysed by 17beta-estradiol 17-dehydrogenase / 3beta-hydroxysteroid 3-dehydrogenase: HSD17B7 (104010459).
Step 10: 4alpha-Methylzymosterol <=> 4alpha-Carboxy-5alpha-cholesta-8,24-dien-3beta-ol. 4alpha-Methylzymosterol + 6 Ferrocytochrome b5 + 3 Oxygen + 6 H+ <=> 4alpha-Carboxy-5alpha-cholesta-8,24-dien-3beta-ol + 6 Ferricytochrome b5 + 4 H2O (R12403, EC 1.14.18.9). Catalysed by methylsterol monooxygenase: MSMO1.
Step 11: 4alpha-Carboxy-5alpha-cholesta-8,24-dien-3beta-ol <=> Zymosterone. 4alpha-Carboxy-5alpha-cholesta-8,24-dien-3beta-ol + NADP+ <=> Zymosterone + NADPH + H+ + CO2 (R12404, EC 1.1.1.170). Catalysed by sterol-4alpha-carboxylate 3-dehydrogenase (decarboxylating): NSDHL.
Step 12: Zymosterone <=> Zymosterol. Zymosterone + NADPH + H+ <=> Zymosterol + NADP+ (R12405, EC 1.1.1.270). Catalysed by 17beta-estradiol 17-dehydrogenase / 3beta-hydroxysteroid 3-dehydrogenase: HSD17B7.
Step 13: Zymosterol <=> 5alpha-Cholest-8-en-3beta-ol. Zymosterol + NADPH + H+ <=> 5alpha-Cholest-8-en-3beta-ol + NADP+ (R07498, EC 1.3.1.72). Catalysed by Delta24-sterol reductase: DHCR24 (104009270).
Step 14: 5alpha-Cholest-8-en-3beta-ol <=> Lathosterol. Reaction R03353. No gene is listed for this step.
Step 15: Lathosterol <=> 7-Dehydrocholesterol. Lathosterol + 2 Ferrocytochrome b5 + Oxygen + 2 H+ <=> 7-Dehydrocholesterol + 2 Ferricytochrome b5 + 2 H2O (R07215, EC 1.14.19.20). Catalysed by Delta7-sterol 5-desaturase: SC5D (104016662).
Step 16: 7-Dehydrocholesterol <=> Cholesterol. Cholesterol + NAD+ <=> 7-Dehydrocholesterol + NADH + H+ (R01451, EC 1.3.1.21). Catalysed by 7-dehydrocholesterol reductase: DHCR7 (104009409). Alternatively: Cholesterol + NADP+ <=> 7-Dehydrocholesterol + NADPH + H+ (R01456, EC 1.3.1.21). Catalysed by 7-dehydrocholesterol reductase: DHCR7.

[Reaction sequence 79]
Step 1: Dolichyl phosphate <=> N-Acetyl-D-glucosaminyldiphosphodolichol. UDP-N-acetyl-alpha-D-glucosamine + Dolichyl phosphate <=> UMP + N-Acetyl-D-glucosaminyldiphosphodolichol (R05969, EC 2.7.8.15). Catalysed by UDP-N-acetylglucosamine--dolichyl-phosphate N-acetylglucosaminephosphotransferase: DPAGT1 (104016245).
Step 2: N-Acetyl-D-glucosaminyldiphosphodolichol <=> N,N'-Chitobiosyldiphosphodolichol. UDP-N-acetyl-D-glucosamine + N-Acetyl-D-glucosaminyldiphosphodolichol <=> UDP + N,N'-Chitobiosyldiphosphodolichol (R05970, EC 2.4.1.141). Catalysed by beta-1,4-N-acetylglucosaminyltransferase: ALG13 (104023585).
Step 3: N,N'-Chitobiosyldiphosphodolichol <=> (GlcNAc)2 (Man)1 (PP-Dol)1. GDP-D-mannose + N,N'-Chitobiosyldiphosphodolichol <=> GDP + G00003 (R05972, EC 2.4.1.142). Catalysed by beta-1,4-mannosyltransferase: ALG1 (104023535).
Step 4: (GlcNAc)2 (Man)1 (PP-Dol)1 <=> (GlcNAc)2 (Man)2 (PP-Dol)1. GDP-D-mannose + G00003 <=> GDP + G00004 (R05973, EC 2.4.1.132). Catalysed by alpha-1,3/alpha-1,6-mannosyltransferase: ALG2 (104018204).
Step 5: (GlcNAc)2 (Man)2 (PP-Dol)1 <=> (GlcNAc)2 (Man)3 (PP-Dol)1. GDP-D-mannose + G00004 <=> GDP + G00005 (R06238, EC 2.4.1.257). Catalysed by alpha-1,3/alpha-1,6-mannosyltransferase: ALG2.
Step 6: (GlcNAc)2 (Man)3 (PP-Dol)1 <=> (GlcNAc)2 (Man)4 (PP-Dol)1. G00005 + GDP-D-mannose <=> G10526 + GDP (R06127, EC 2.4.1.131). Catalysed by alpha-1,2-mannosyltransferase: ALG11 (104010943).
Step 7: (GlcNAc)2 (Man)4 (PP-Dol)1 <=> (GlcNAc)2 (Man)5 (PP-Dol)1. G10526 + GDP-D-mannose <=> G00006 + GDP (R06128, EC 2.4.1.131). Catalysed by alpha-1,2-mannosyltransferase: ALG11.
Step 8: (GlcNAc)2 (Man)5 (PP-Dol)1 <=> (GlcNAc)2 (Man)6 (PP-Dol)1. Dolichyl phosphate D-mannose + G00006 <=> Dolichyl phosphate + G10595 (R06258, EC 2.4.1.258). Catalysed by alpha-1,3-mannosyltransferase: ALG3 (104015704).
Step 9: (GlcNAc)2 (Man)6 (PP-Dol)1 <=> (GlcNAc)2 (Man)7 (PP-Dol)1. Dolichyl phosphate D-mannose + G10595 <=> Dolichyl phosphate + G10596 (R06259, EC 2.4.1.259). Catalysed by alpha-1,2-mannosyltransferase: ALG9 (104008772).
Step 10: (GlcNAc)2 (Man)7 (PP-Dol)1 <=> (GlcNAc)2 (Man)8 (PP-Dol)1. Dolichyl phosphate D-mannose + G10596 <=> Dolichyl phosphate + G10597 (R06260, EC 2.4.1.260). Catalysed by alpha-1,6-mannosyltransferase: ALG12 (104010710).
Step 11: (GlcNAc)2 (Man)8 (PP-Dol)1 <=> (GlcNAc)2 (Man)9 (PP-Dol)1. Dolichyl phosphate D-mannose + G10597 <=> Dolichyl phosphate + G00007 (R06261, EC 2.4.1.261). Catalysed by alpha-1,2-mannosyltransferase: ALG9.
Step 12: From the substrate of step 1: Dolichyl phosphate <=> Dolichyl beta-D-glucosyl phosphate. UDP-glucose + Dolichyl phosphate <=> UDP + Dolichyl beta-D-glucosyl phosphate (R01005, EC 2.4.1.117). Catalysed by dolichyl-phosphate beta-glucosyltransferase: ALG5 (104010932).
Step 13: Dolichyl beta-D-glucosyl phosphate + (GlcNAc)2 (Man)9 (PP-Dol)1 <=> (Glc)1 (GlcNAc)2 (Man)9 (PP-Dol)1. Dolichyl D-glucosyl phosphate + G00007 <=> Dolichyl phosphate + G10598 (R06262, EC 2.4.1.267). Catalysed by alpha-1,3-glucosyltransferase: ALG6 (104009252).
Step 14: (Glc)1 (GlcNAc)2 (Man)9 (PP-Dol)1 <=> (Glc)2 (GlcNAc)2 (Man)9 (PP-Dol)1. Dolichyl D-glucosyl phosphate + G10598 <=> Dolichyl phosphate + G10599 (R06263, EC 2.4.1.265). Catalysed by alpha-1,3-glucosyltransferase: ALG8 (104022742).
Step 15: (Glc)2 (GlcNAc)2 (Man)9 (PP-Dol)1 <=> (Glc)3 (GlcNAc)2 (Man)9 (PP-Dol)1. Dolichyl D-glucosyl phosphate + G10599 <=> Dolichyl phosphate + G00008 (R06264, EC 2.4.1.256). Catalysed by alpha-1,2-glucosyltransferase: ALG10 (104010788).

[Reaction sequence 80 (genes listed for only part of it)]
Step 1: Acetyl-CoA + Oxaloacetate <=> Citrate. Reaction R00351. No gene is listed for this step.
Step 2: Citrate <=> Isocitrate. Citrate <=> cis-Aconitate + H2O (R01325, EC 4.2.1.3). Catalysed by aconitate hydratase: ACO1 (104011948), ACO2 (104021701). Then: Isocitrate <=> cis-Aconitate + H2O (R01900, EC 4.2.1.3). Catalysed by aconitate hydratase: ACO1, ACO2. Alternatively: Citrate <=> Isocitrate (R01324, EC 4.2.1.3). Catalysed by aconitate hydratase: ACO1, ACO2.
Step 3: Isocitrate <=> 2-Oxoglutarate. Isocitrate + NADP+ <=> Oxalosuccinate + NADPH + H+ (R01899, EC 1.1.1.42). Catalysed by isocitrate dehydrogenase: IDH1 (104010223), IDH2 (104017022). Then: Oxalosuccinate <=> 2-Oxoglutarate + CO2 (R00268, EC 1.1.1.42). Catalysed by isocitrate dehydrogenase: IDH1, IDH2. Alternatively: Isocitrate + NADP+ <=> 2-Oxoglutarate + CO2 + NADPH + H+ (R00267, EC 1.1.1.42). Catalysed by isocitrate dehydrogenase: IDH1, IDH2. Alternatively: Isocitrate + NAD+ <=> 2-Oxoglutarate + CO2 + NADH + H+ (R00709, EC 1.1.1.41). Catalysed by isocitrate dehydrogenase (NAD+): IDH3B (104011628), IDH3A (104016827).
Step 4: 2-Oxoglutarate + Enzyme N6-(lipoyl)lysine => [Dihydrolipoyllysine-residue succinyltransferase] S-succinyldihydrolipoyllysine. Reaction R00621 (OGDHL, OGDH), as in step 1 of reaction sequence 20. Then: Reaction R03316 (OGDHL, OGDH), as in step 1 of reaction sequence 20. Alternatively: Reaction R01700 (OGDHL, OGDH), as in step 1 of reaction sequence 20.
Step 5: [Dihydrolipoyllysine-residue succinyltransferase] S-succinyldihydrolipoyllysine => Succinyl-CoA + Enzyme N6-(dihydrolipoyl)lysine. Reaction R02570 (DLST), as in step 2 of reaction sequence 20.
Step 6: Enzyme N6-(dihydrolipoyl)lysine <=> Enzyme N6-(lipoyl)lysine. Reaction R07618 (DLD), as in step 3 of reaction sequence 20.
Step 7: Succinyl-CoA <=> Succinate. Reaction R00432 (SUCLG1, SUCLA2, SUCLG2), as in step 4 of reaction sequence 20. Alternatively: Reaction R00727 (SUCLG1, SUCLA2, SUCLG2), as in step 4 of reaction sequence 20.
Step 8: Succinate <=> Fumarate. Reaction R02164 (SDHA, SDHB, SDHC, SDHD), as in step 5 of reaction sequence 20.
Step 9: Fumarate <=> (S)-Malate. Reaction R01082 (FH), as in step 6 of reaction sequence 20.
Step 10: (S)-Malate <=> Oxaloacetate. Reaction R00342 (MDH1, MDH2), as in step 7 of reaction sequence 20.

[Reaction sequence 81 (genes listed for only part of it)]
Step 1: Dolichyl phosphate D-mannose + [Protein]-L-serine <=> (Man)1 (Ser/Thr)1. Dolichyl phosphate D-mannose + [Protein]-L-serine <=> Dolichyl phosphate + G13027 (R07620, EC 2.4.1.109). Catalysed by dolichyl-phosphate-mannose-protein mannosyltransferase: POMT2 (104021006), POMT1 (104023175).
Step 2: (Man)1 (Ser/Thr)1 <=> (GlcNAc)1 (Man)1 (Ser/Thr)1. UDP-N-acetyl-D-glucosamine + G13027 <=> UDP + G13087 (R11407, EC 2.4.1.312). Catalysed by protein O-mannose beta-1,4-N-acetylglucosaminyltransferase: POMGNT2 (104018482).
Step 3: (GlcNAc)1 (Man)1 (Ser/Thr)1 <=> O-mannose core M3. G13087 + UDP-N-acetyl-D-galactosamine <=> O-mannose core M3 + UDP (R12292, EC 2.4.1.313). Catalysed by beta-1,3-N-acetylgalactosaminyltransferase 2: B3GALNT2 (104019876).
Step 4: O-mannose core M3 <=> Phospho-core M3. O-mannose core M3 + ATP <=> Phospho-core M3 + ADP (R12293, EC 2.7.1.183). Catalysed by glycoprotein-mannosyl O6-kinase: POMK (104021153).
Step 5: New starting compound: CTP + D-Ribitol 5-phosphate <=> CDP-ribitol. CTP + D-Ribitol 5-phosphate <=> Diphosphate + CDP-ribitol (R02921, EC 2.7.7.40). Catalysed by D-ribitol-5-phosphate cytidylyltransferase: CRPPA (104009208).
Step 6: CDP-ribitol + Phospho-core M3 <=> (GalNAc)1 (GlcNAc)1 (Man)1 (Rib-ol)1 (P)2 (Ser/Thr)1. Phospho-core M3 + CDP-ribitol <=> G13093 + CMP (R12294, EC 2.7.8.-). Catalysed by fukutin: FKTN (104011940).
Step 7: (GalNAc)1 (GlcNAc)1 (Man)1 (Rib-ol)1 (P)2 (Ser/Thr)1 <=> (GalNAc)1 (GlcNAc)1 (Man)1 (Rib-ol)2 (P)3 (Ser/Thr)1. G13093 + CDP-ribitol <=> G13094 + CMP (R12295, EC 2.7.8.-). Catalysed by fukutin-related protein: FKRP (104020658).
Step 8: (GalNAc)1 (GlcNAc)1 (Man)1 (Rib-ol)2 (P)3 (Ser/Thr)1 <=> (GalNAc)1 (GlcNAc)1 (Man)1 (Rib-ol)2 (Xyl)1 (P)3 (Ser/Thr)1. UDP-D-xylose + G13094 <=> UDP + G13095 (R12244, EC 2.4.2.61). Catalysed by alpha-dystroglycan beta1,4-xylosyltransferase: RXYLT1 (104011529).
Step 9: (GalNAc)1 (GlcNAc)1 (Man)1 (Rib-ol)2 (Xyl)1 (P)3 (Ser/Thr)1 <=> (GalNAc)1 (GlcA)1 (GlcNAc)1 (Man)1 (Rib-ol)2 (Xyl)1 (P)3 (Ser/Thr)1. Reaction R12296. No gene is listed for this step.
Step 10: (GalNAc)1 (GlcA)1 (GlcNAc)1 (Man)1 (Rib-ol)2 (Xyl)1 (P)3 (Ser/Thr)1 <=> (GalNAc)1 (GlcA)1 (GlcNAc)1 (Man)1 (Rib-ol)2 (Xyl)2 (P)3 (Ser/Thr)1. G13096 + UDP-D-xylose <=> G13097 + UDP (R12297, EC 2.4.2.-). Catalysed by glycosyltransferase-like protein LARGE: LARGE2 (104020369), LARGE1 (104020697).
Step 11: (GalNAc)1 (GlcA)1 (GlcNAc)1 (Man)1 (Rib-ol)2 (Xyl)2 (P)3 (Ser/Thr)1 <=> (GalNAc)1 (GlcA)2 (GlcNAc)1 (Man)1 (Rib-ol)2 (Xyl)2 (P)3 (Ser/Thr)1. G13097 + UDP-D-glucuronate <=> G13098 + UDP (R12298, EC 2.4.1.-). Catalysed by glycosyltransferase-like protein LARGE: LARGE2, LARGE1.

[Reaction sequence 82 (genes listed for only part of it)]
Step 1: 5-Phospho-alpha-D-ribose 1-diphosphate + L-Glutamine <=> 5-Phosphoribosylamine. 5-Phosphoribosylamine + Diphosphate + L-Glutamate <=> L-Glutamine + 5-Phospho-alpha-D-ribose 1-diphosphate + H2O (R01072, EC 2.4.2.14). Catalysed by amidophosphoribosyltransferase: PPAT (104020828).
Step 2: 5-Phosphoribosylamine <=> 5'-Phosphoribosylglycinamide. ATP + 5-Phosphoribosylamine + Glycine <=> ADP + Orthophosphate + 5'-Phosphoribosylglycinamide (R04144, EC 6.3.4.13). Catalysed by phosphoribosylamine--glycine ligase / phosphoribosylglycinamide formyltransferase / phosphoribosylformylglycinamidine cyclo-ligase: GART (104020123), 104020174.
Step 3: 5'-Phosphoribosylglycinamide <=> 5'-Phosphoribosyl-N-formylglycinamide. 10-Formyltetrahydrofolate + 5'-Phosphoribosylglycinamide <=> Tetrahydrofolate + 5'-Phosphoribosyl-N-formylglycinamide (R04325, EC 2.1.2.2). Catalysed by phosphoribosylamine--glycine ligase / phosphoribosylglycinamide formyltransferase / phosphoribosylformylglycinamidine cyclo-ligase: GART, 104020174.
Step 4: 5'-Phosphoribosyl-N-formylglycinamide <=> 2-(Formamido)-N1-(5'-phosphoribosyl)acetamidine. Reaction R04463. No gene is listed for this step.
Step 5: 2-(Formamido)-N1-(5'-phosphoribosyl)acetamidine <=> Aminoimidazole ribotide. ATP + 2-(Formamido)-N1-(5'-phosphoribosyl)acetamidine <=> ADP + Orthophosphate + Aminoimidazole ribotide (R04208, EC 6.3.3.1). Catalysed by phosphoribosylamine--glycine ligase / phosphoribosylglycinamide formyltransferase / phosphoribosylformylglycinamidine cyclo-ligase: GART, 104020174.
Step 6: Aminoimidazole ribotide <=> 5-Carboxyamino-1-(5-phospho-D-ribosyl)imidazole. Reaction R07404. No gene is listed for this step.
Step 7: 5-Carboxyamino-1-(5-phospho-D-ribosyl)imidazole <=> 1-(5-Phospho-D-ribosyl)-5-amino-4-imidazolecarboxylate. Reaction R07405. No gene is listed for this step.
- Alternative to steps 6-7: Aminoimidazole ribotide <=> 1-(5-Phospho-D-ribosyl)-5-amino-4-imidazolecarboxylate. 1-(5-Phospho-D-ribosyl)-5-amino-4-imidazolecarboxylate <=> Aminoimidazole ribotide + CO2 (R04209, EC 4.1.1.21). Catalysed by phosphoribosylaminoimidazole carboxylase / phosphoribosylaminoimidazole-succinocarboxamide synthase: PAICS (104020782).
Step 8: 1-(5-Phospho-D-ribosyl)-5-amino-4-imidazolecarboxylate <=> 1-(5'-Phosphoribosyl)-5-amino-4-(N-succinocarboxamide)-imidazole. ATP + 1-(5-Phospho-D-ribosyl)-5-amino-4-imidazolecarboxylate + L-Aspartate <=> ADP + Orthophosphate + 1-(5'-Phosphoribosyl)-5-amino-4-(N-succinocarboxamide)-imidazole (R04591, EC 6.3.2.6). Catalysed by phosphoribosylaminoimidazole carboxylase / phosphoribosylaminoimidazole-succinocarboxamide synthase: PAICS.
Step 9: 1-(5'-Phosphoribosyl)-5-amino-4-(N-succinocarboxamide)-imidazole <=> 1-(5'-Phosphoribosyl)-5-amino-4-imidazolecarboxamide. 1-(5'-Phosphoribosyl)-5-amino-4-(N-succinocarboxamide)-imidazole <=> Fumarate + 1-(5'-Phosphoribosyl)-5-amino-4-imidazolecarboxamide (R04559, EC 4.3.2.2). Catalysed by adenylosuccinate lyase: ADSL.
Step 10: 1-(5'-Phosphoribosyl)-5-amino-4-imidazolecarboxamide <=> 1-(5'-Phosphoribosyl)-5-formamido-4-imidazolecarboxamide. 10-Formyltetrahydrofolate + 1-(5'-Phosphoribosyl)-5-amino-4-imidazolecarboxamide <=> Tetrahydrofolate + 1-(5'-Phosphoribosyl)-5-formamido-4-imidazolecarboxamide (R04560, EC 2.1.2.3). Catalysed by phosphoribosylaminoimidazolecarboxamide formyltransferase / IMP cyclohydrolase: ATIC (104010135).
Step 11: 1-(5'-Phosphoribosyl)-5-formamido-4-imidazolecarboxamide <=> IMP. IMP + H2O <=> 1-(5'-Phosphoribosyl)-5-formamido-4-imidazolecarboxamide (R01127, EC 3.5.4.10). Catalysed by phosphoribosylaminoimidazolecarboxamide formyltransferase / IMP cyclohydrolase: ATIC.

[Reaction sequence 83 (genes listed for only part of it)]
Step 1: L-Lysine <=> N6-(L-1,3-Dicarboxypropyl)-L-lysine. N6-(L-1,3-Dicarboxypropyl)-L-lysine + NADP+ + H2O <=> L-Lysine + 2-Oxoglutarate + NADPH + H+ (R00716, EC 1.5.1.8). Catalysed by alpha-aminoadipic semialdehyde synthase: AASS (104011825).
Step 2: N6-(L-1,3-Dicarboxypropyl)-L-lysine <=> L-2-Aminoadipate 6-semialdehyde. N6-(L-1,3-Dicarboxypropyl)-L-lysine + NAD+ + H2O <=> L-Glutamate + L-2-Aminoadipate 6-semialdehyde + NADH + H+ (R02313, EC 1.5.1.9). Catalysed by alpha-aminoadipic semialdehyde synthase: AASS.
Step 3: L-2-Aminoadipate 6-semialdehyde <=> L-2-Aminoadipate. L-2-Aminoadipate 6-semialdehyde + NAD+ + H2O <=> L-2-Aminoadipate + NADH + H+ (R03102, EC 1.2.1.31). Catalysed by aldehyde dehydrogenase family 7 member A1: ALDH7A1. Alternatively: L-2-Aminoadipate 6-semialdehyde + NADP+ + H2O <=> L-2-Aminoadipate + NADPH + H+ (R03103, EC 1.2.1.31). Catalysed by aldehyde dehydrogenase family 7 member A1: ALDH7A1.
Step 4: L-2-Aminoadipate <=> 2-Oxoadipate. L-2-Aminoadipate + 2-Oxoglutarate <=> 2-Oxoadipate + L-Glutamate (R01939, EC 2.6.1.39). Catalysed by kynurenine/2-aminoadipate aminotransferase: AADAT (104021266).
Step 5: 2-Oxoadipate + Enzyme N6-(lipoyl)lysine => [Dihydrolipoyllysine-residue succinyltransferase] S-glutaryldihydrolipoyllysine. 2-Oxoadipate + Enzyme N6-(lipoyl)lysine <=> [Dihydrolipoyllysine-residue succinyltransferase] S-glutaryldihydrolipoyllysine + CO2 (R01940, EC 1.2.4.-). Catalysed by 2-oxoadipate dehydrogenase E1 component: DHTKD1 (104014635). Alternatively: 2-Oxoadipate + Thiamin diphosphate <=> 4-Carboxy-1-hydroxybutyryl-ThPP + CO2 (R13166, EC 1.2.4.-). Catalysed by 2-oxoadipate dehydrogenase E1 component: DHTKD1. Then: 4-Carboxy-1-hydroxybutyryl-ThPP + Enzyme N6-(lipoyl)lysine <=> [Dihydrolipoyllysine-residue succinyltransferase] S-glutaryldihydrolipoyllysine + Thiamin diphosphate (R13167, EC 1.2.4.-). Catalysed by 2-oxoadipate dehydrogenase E1 component: DHTKD1.
Step 6: [Dihydrolipoyllysine-residue succinyltransferase] S-glutaryldihydrolipoyllysine => Glutaryl-CoA. Glutaryl-CoA + Enzyme N6-(dihydrolipoyl)lysine <=> CoA + [Dihydrolipoyllysine-residue succinyltransferase] S-glutaryldihydrolipoyllysine (R02571, EC 2.3.1.61). Catalysed by 2-oxoglutarate dehydrogenase E2 component (dihydrolipoamide succinyltransferase): DLST.
- Alternative to steps 5-6: 2-Oxoadipate <=> Glutaryl-CoA. 2-Oxoadipate + CoA + NAD+ <=> Glutaryl-CoA + CO2 + NADH + H+ (R01933, EC 1.2.1.-). Catalysed by dihydrolipoyl dehydrogenase: DLD; 2-oxoglutarate dehydrogenase E2 component (dihydrolipoamide succinyltransferase): DLST; 2-oxoadipate dehydrogenase E1 component: DHTKD1.
Step 7: New starting compound: Enzyme N6-(dihydrolipoyl)lysine <=> Enzyme N6-(lipoyl)lysine. Reaction R07618 (DLD), as in step 3 of reaction sequence 20.
Step 8: From the product of step 6: Glutaryl-CoA <=> Crotonoyl-CoA. Reaction R02488. No gene is listed for this step.
Step 9: Crotonoyl-CoA <=> (S)-3-Hydroxybutanoyl-CoA. Reaction R03026 (ECHS1, EHHADH, HADHA), as in step 26 of reaction sequence 2.
Step 10: (S)-3-Hydroxybutanoyl-CoA <=> Acetoacetyl-CoA. Reaction R01975 (HADH, EHHADH), as in step 27 of reaction sequence 2.

[Reaction sequence 84]
Step 1: L-Leucine <=> 4-Methyl-2-oxopentanoate. L-Leucine + 2-Oxoglutarate <=> 4-Methyl-2-oxopentanoate + L-Glutamate (R01090, EC 2.6.1.42). Catalysed by branched-chain amino acid aminotransferase: BCAT1 (104012732).
Step 2: 4-Methyl-2-oxopentanoate + Enzyme N6-(lipoyl)lysine => [Dihydrolipoyllysine-residue (2-methylpropanoyl)transferase] S-(3-methylbutanoyl)dihydrolipoyllysine. 4-Methyl-2-oxopentanoate + Thiamin diphosphate <=> 3-Methyl-1-hydroxybutyl-ThPP + CO2 (R07601, EC 1.2.4.4). Catalysed by 2-oxoisovalerate dehydrogenase E1 component subunit beta: BCKDHB (104021975). Then: 3-Methyl-1-hydroxybutyl-ThPP + Enzyme N6-(lipoyl)lysine <=> [Dihydrolipoyllysine-residue (2-methylpropanoyl)transferase] S-(3-methylbutanoyl)dihydrolipoyllysine + Thiamin diphosphate (R07602, EC 1.2.4.4). Catalysed by 2-oxoisovalerate dehydrogenase E1 component subunit beta: BCKDHB.
Step 3: [Dihydrolipoyllysine-residue (2-methylpropanoyl)transferase] S-(3-methylbutanoyl)dihydrolipoyllysine <=> 3-Methylbutanoyl-CoA + Enzyme N6-(dihydrolipoyl)lysine. 3-Methylbutanoyl-CoA + Enzyme N6-(dihydrolipoyl)lysine <=> CoA + [Dihydrolipoyllysine-residue (2-methylpropanoyl)transferase] S-(3-methylbutanoyl)dihydrolipoyllysine (R04097, EC 2.3.1.168). Catalysed by 2-oxoisovalerate dehydrogenase E2 component (dihydrolipoyl transacylase): DBT (104015604).
Step 4: Enzyme N6-(dihydrolipoyl)lysine <=> Enzyme N6-(lipoyl)lysine. Reaction R07618 (DLD), as in step 3 of reaction sequence 20.
Step 5: From the product of step 3: 3-Methylbutanoyl-CoA <=> 3-Methylcrotonyl-CoA. 3-Methylbutanoyl-CoA + FAD <=> 3-Methylcrotonyl-CoA + FADH2 (R04095, EC 1.3.8.4, 1.3.8.7). Catalysed by acyl-CoA dehydrogenase: ACADM; isovaleryl-CoA dehydrogenase: IVD (104020546).
Step 6: 3-Methylcrotonyl-CoA <=> 3-Methylglutaconyl-CoA. ATP + 3-Methylcrotonyl-CoA + HCO3- <=> ADP + Orthophosphate + 3-Methylglutaconyl-CoA (R04138, EC 6.4.1.4). Catalysed by 3-methylcrotonyl-CoA carboxylase alpha subunit: MCCC1 (104019583); 3-methylcrotonyl-CoA carboxylase beta subunit: 104009235, MCCC2 (104019891).
Step 7: 3-Methylglutaconyl-CoA <=> (S)-3-Hydroxy-3-methylglutaryl-CoA. (S)-3-Hydroxy-3-methylglutaryl-CoA <=> 3-Methylglutaconyl-CoA + H2O (R02085, EC 4.2.1.18). Catalysed by methylglutaconyl-CoA hydratase: AUH (104013402).
Step 8: (S)-3-Hydroxy-3-methylglutaryl-CoA <=> Acetoacetate. (S)-3-Hydroxy-3-methylglutaryl-CoA <=> Acetyl-CoA + Acetoacetate (R01360, EC 4.1.3.4). Catalysed by hydroxymethylglutaryl-CoA lyase: HMGCL (104017741), HMGCLL1 (104020901).

[Reaction sequence 85 (genes listed for only part of it)]
Step 1: GTP <=> Formamidopyrimidine nucleoside triphosphate. Reaction R00428 (GCH1), as in step 1 of reaction sequence 21.
Step 2: Formamidopyrimidine nucleoside triphosphate <=> 2,5-Diaminopyrimidine nucleoside triphosphate. Reaction R05046 (GCH1), as in step 2 of reaction sequence 21.
Step 3: 2,5-Diaminopyrimidine nucleoside triphosphate <=> 2,5-Diamino-6-(5'-triphosphoryl-3',4'-trihydroxy-2'-oxopentyl)-amino-4-oxopyrimidine. Reaction R05048 (GCH1), as in step 3 of reaction sequence 21.
Step 4: 2,5-Diamino-6-(5'-triphosphoryl-3',4'-trihydroxy-2'-oxopentyl)-amino-4-oxopyrimidine <=> 7,8-Dihydroneopterin 3'-triphosphate. Reaction R04639 (GCH1), as in step 4 of reaction sequence 21.
Step 5: 7,8-Dihydroneopterin 3'-triphosphate <=> Dihydroneopterin phosphate. Reaction R04638. No gene is listed for this step.
Step 6: Dihydroneopterin phosphate <=> 7,8-Dihydroneopterin. Reaction R04621. No gene is listed for this step.
- Alternative to steps 5-6: 7,8-Dihydroneopterin 3'-triphosphate <=> 7,8-Dihydroneopterin. 7,8-Dihydroneopterin 3'-triphosphate + 3 H2O <=> 7,8-Dihydroneopterin + 3 Orthophosphate (R04620, EC 3.1.3.1). Catalysed by alkaline phosphatase: ALPL (104011246), 104015645, 104015712.
Step 7: 7,8-Dihydroneopterin <=> 6-(Hydroxymethyl)-7,8-dihydropterin. Reaction R03504. No gene is listed for this step.
Step 8: 6-(Hydroxymethyl)-7,8-dihydropterin <=> 6-Hydroxymethyl-7,8-dihydropterin diphosphate. Reaction R03503. No gene is listed for this step.
Step 9: From the product of step 7: 6-(Hydroxymethyl)-7,8-dihydropterin <=> Dihydropteroate. Reaction R03066. No gene is listed for this step.
Step 10: From the product of step 8: 6-Hydroxymethyl-7,8-dihydropterin diphosphate <=> Dihydropteroate. Reaction R03067. No gene is listed for this step.
Step 11: Dihydropteroate <=> Dihydrofolate. ATP + Dihydropteroate + L-Glutamate <=> ADP + Orthophosphate + Dihydrofolate (R02237, EC 6.3.2.17). Catalysed by folylpolyglutamate synthase: FPGS (104023245).
Step 12: Dihydrofolate <=> Tetrahydrofolate. Tetrahydrofolate + NAD+ <=> Dihydrofolate + NADH + H+ (R00936, EC 1.5.1.3). Catalysed by dihydrofolate reductase: DHFR (104022996). Alternatively: Tetrahydrofolate + NADP+ <=> Dihydrofolate + NADPH + H+ (R00939, EC 1.5.1.3). Catalysed by dihydrofolate reductase: DHFR.

[Reaction sequence 86 (genes listed for only part of it)]
Step 1: L-Methionine <=> S-Adenosyl-L-methionine. Reaction R00177 (MAT1A, MAT2B, 104017560, MAT2A), as in step 1 of reaction sequence 35.
Step 2: S-Adenosyl-L-methionine <=> S-Adenosylmethioninamine. S-Adenosyl-L-methionine + H+ <=> S-Adenosylmethioninamine + CO2 (R00178, EC 4.1.1.50). Catalysed by S-adenosylmethionine decarboxylase: AMD1 (104011128).
Step 3: S-Adenosylmethioninamine <=> 5'-Methylthioadenosine. S-Adenosylmethioninamine + Putrescine <=> 5'-Methylthioadenosine + Spermidine (R01920, EC 2.5.1.16). Catalysed by spermidine synthase: SRM (104009078).
Step 4: 5'-Methylthioadenosine <=> 5-Methylthio-D-ribose. Reaction R01401. No gene is listed for this step.
Step 5: 5-Methylthio-D-ribose <=> S-Methyl-5-thio-D-ribose 1-phosphate. Reaction R04143. No gene is listed for this step.
- Alternative to steps 4-5: 5'-Methylthioadenosine <=> S-Methyl-5-thio-D-ribose 1-phosphate. 5'-Methylthioadenosine + Orthophosphate <=> Adenine + S-Methyl-5-thio-D-ribose 1-phosphate (R01402, EC 2.4.2.28). Catalysed by 5'-methylthioadenosine phosphorylase: MTAP (104023401); purine-nucleoside/S-methyl-5'-thioadenosine phosphorylase / adenosine deaminase: LACC1.
Step 6: S-Methyl-5-thio-D-ribose 1-phosphate <=> S-Methyl-5-thio-D-ribulose 1-phosphate. Reaction R04420. No gene is listed for this step.
Step 7: S-Methyl-5-thio-D-ribulose 1-phosphate <=> 2,3-Diketo-5-methylthiopentyl-1-phosphate. S-Methyl-5-thio-D-ribulose 1-phosphate <=> 2,3-Diketo-5-methylthiopentyl-1-phosphate + H2O (R07392, EC 4.2.1.109). Catalysed by methylthioribulose-1-phosphate dehydratase: APIP (104011738).
Step 8: 2,3-Diketo-5-methylthiopentyl-1-phosphate <=> 2-Hydroxy-3-keto-5-methylthiopentenyl-1-phosphate. Reaction R07393. No gene is listed for this step.
Step 9: 2-Hydroxy-3-keto-5-methylthiopentenyl-1-phosphate <=> 1,2-Dihydroxy-5-(methylthio)pent-1-en-3-one. Reaction R07394. No gene is listed for this step.
- Alternative to steps 8-9: 2,3-Diketo-5-methylthiopentyl-1-phosphate <=> 1,2-Dihydroxy-5-(methylthio)pent-1-en-3-one. 2,3-Diketo-5-methylthiopentyl-1-phosphate + H2O <=> 1,2-Dihydroxy-5-(methylthio)pent-1-en-3-one + Orthophosphate (R07395, EC 3.1.3.77). Catalysed by enolase-phosphatase E1: ENOPH1 (104019817).
Step 10: 1,2-Dihydroxy-5-(methylthio)pent-1-en-3-one <=> 4-Methylthio-2-oxobutanoic acid. 1,2-Dihydroxy-5-(methylthio)pent-1-en-3-one + Oxygen <=> 4-Methylthio-2-oxobutanoic acid + Formate (R07364, EC 1.13.11.54). Catalysed by 1,2-dihydroxy-3-keto-5-methylthiopentene dioxygenase: ADI1 (104009165).
Step 11: 4-Methylthio-2-oxobutanoic acid <=> L-Methionine. 4-Methylthio-2-oxobutanoic acid + L-Glutamate <=> L-Methionine + 2-Oxoglutarate (R07396, EC 2.6.1.5). Catalysed by tyrosine aminotransferase: TAT.

[Reaction sequence 87 (genes listed for only part of it)]
Step 1: D-Ribulose 1,5-bisphosphate <=> 2-Phosphoglycolate + 3-Phospho-D-glycerate. Reaction R03140. No gene is listed for this step.
Step 2: 2-Phosphoglycolate <=> Glycolate. Reaction R01334. No gene is listed for this step.
Step 3: Glycolate + Oxygen <=> Glyoxylate + Hydrogen peroxide (R00475, EC 1.1.3.15). Catalysed by (S)-2-hydroxy-acid oxidase: HAO2 (104008616), HAO1 (104022432).
Step 4: Hydrogen peroxide => Oxygen. 2 Hydrogen peroxide <=> Oxygen + 2 H2O (R00009, EC 1.11.1.6). Catalysed by catalase: CAT (104009396).
Step 5: From the product of step 3: Glyoxylate + L-Glutamate <=> 2-Oxoglutarate + Glycine. Glycine + 2-Oxoglutarate <=> Glyoxylate + L-Glutamate (R00372, EC 2.6.1.44). Catalysed by alanine-glyoxylate transaminase / (R)-3-amino-2-methylpropionate-pyruvate transaminase: AGXT2 (104014002); alanine-glyoxylate transaminase / serine-glyoxylate transaminase / serine-pyruvate transaminase: AGXT (104010659).

Name of this pathway: Metabolic pathways - Nipponia nippon (crested ibis)
KEGG pathway nni01100
